One subsystem of AGORA2 Acinetobacter baumannii ZWS1122, a genome-scale metabolic model of Acinetobacter baumannii ZWS1122, version 2.01: 182 reactions and 24 genes (part 2 of 2).

95. isotetradecanoyl-1-acylglycerol-3-phosphate O-acyltransferase, EC 2.3.1.51
   1-isotetradecanoyl-sn-glycerol 3-phosphate (12-methyl-tridecanoyl, iso-C14) + fa1coa,Iso-C14:0 CoA Isotetradecanoyl-CoA → CoA + H+ + 1,2-diisotetradecanoyl-sn-glycerol 3-phosphate (12-methyl-tridecanoyl, iso-C14)  (cytosol)
   Genes: B825_RS33815 or B825_RS34740
   MetaNetX MNXR28673

96. isotetradecanoyl-phosphatidate cytidylyltransferase, EC 2.7.7.41
   CTP + H+ + 1,2-diisotetradecanoyl-sn-glycerol 3-phosphate (12-methyl-tridecanoyl, iso-C14) → CDP-1,2-diisotetradecanoylglycerol (12-methyl-tridecanoyl, iso-C14) + Diphosphate  (cytosol)
   Genes: B825_RS30410
   MetaNetX MNXR80503

97. isotetradecanoyl-CDPdiacylglycerolsn-glycerol-3-phosphate 3-phosphatidyltransferase, EC 2.7.8.5
   CDP-1,2-diisotetradecanoylglycerol (12-methyl-tridecanoyl, iso-C14) + Glycerol 3-phosphate → CMP + H+ + Phosphatidylglycerophosphate (12-methyltridecanoyl, iso-C14)  (cytosol)
   Genes: B825_RS21515
   MetaNetX MNXR28718

98. isotetradecanoyl-Phosphatidylglycerophosphate phosphohydrolase, EC 3.1.3.27
   H2O + Phosphatidylglycerophosphate (12-methyltridecanoyl, iso-C14) → Phosphatidylglycerol (12-methyltridecanoyl, iso-C14) + phosphate  (cytosol)
   Genes: B825_RS36760
   MetaNetX MNXR28724

99. isotetradecanoyl-CDPdiacylglycerol-serine O-phosphatidyltransferase, EC 2.7.8.8
   CDP-1,2-diisotetradecanoylglycerol (12-methyl-tridecanoyl, iso-C14) + L-serine → CMP + H+ + Phosphatidylserine (12-methyl-tridecanoyl, iso-C14)  (cytosol)
   Genes: B825_RS34865
   MetaNetX MNXR28685

100. isotetradecanoyl-phosphatidylserine decarboxylase, EC 4.1.1.65
   H+ + Phosphatidylserine (12-methyl-tridecanoyl, iso-C14) → CO2 + Phosphatidylethanolamine (12-methyl-tridecanoyl, iso-C14)  (cytosol)
   Genes: B825_RS36700
   MetaNetX MNXR28691

101. isopentadecanoyl-glycerol-3-phosphate O-acyltransferase, EC 2.3.1.15
   Glycerol 3-phosphate + H+ + fa3coa,Iso-C15:0 CoA Isopentadecanoyl-CoA → 1-isopentadecanoyl-sn-glycerol 3-phosphate (13-methyl-tetradecanoyl, iso-C15) + CoA  (cytosol)
   Genes: B825_RS35245
   MetaNetX MNXR28665

102. isopentadecanoyl-1-acylglycerol-3-phosphate O-acyltransferase, EC 2.3.1.51
   1-isopentadecanoyl-sn-glycerol 3-phosphate (13-methyl-tetradecanoyl, iso-C15) + fa3coa,Iso-C15:0 CoA Isopentadecanoyl-CoA → CoA + H+ + 1,2-diisopentadecanoyl-sn-glycerol 3-phosphate (13-methyl-tetradecanoyl, iso-C15)  (cytosol)
   Genes: B825_RS33815 or B825_RS34740
   MetaNetX MNXR28674

103. isopentadecanoyl-phosphatidate cytidylyltransferase, EC 2.7.7.41
   CTP + H+ + 1,2-diisopentadecanoyl-sn-glycerol 3-phosphate (13-methyl-tetradecanoyl, iso-C15) → CDP-1,2-diisopentadecanoylglycerol (13-methyl-tetradecanoyl, iso-C15) + Diphosphate  (cytosol)
   Genes: B825_RS30410
   MetaNetX MNXR80504

104. isopentadecanoyl-CDPdiacylglycerolsn-glycerol-3-phosphate 3-phosphatidyltransferase, EC 2.7.8.5
   CDP-1,2-diisopentadecanoylglycerol (13-methyl-tetradecanoyl, iso-C15) + Glycerol 3-phosphate → CMP + H+ + Phosphatidylglycerophosphate (13-methyltetradecanoyl, iso-C15)  (cytosol)
   Genes: B825_RS21515
   MetaNetX MNXR28719

105. isopentadecanoyl-Phosphatidylglycerophosphate phosphohydrolase, EC 3.1.3.27
   H2O + Phosphatidylglycerophosphate (13-methyltetradecanoyl, iso-C15) → Phosphatidylglycerol (13-methyltetradecanoyl, iso-C15) + phosphate  (cytosol)
   Genes: B825_RS36760
   MetaNetX MNXR28725

106. isopentadecanoyl-CDPdiacylglycerol-serine O-phosphatidyltransferase, EC 2.7.8.8
   CDP-1,2-diisopentadecanoylglycerol (13-methyl-tetradecanoyl, iso-C15) + L-serine → CMP + H+ + Phosphatidylserine (13-methyl-tetradecanoyl, iso-C15)  (cytosol)
   Genes: B825_RS34865
   MetaNetX MNXR28686

107. isopentadecanoyl-phosphatidylserine decarboxylase, EC 4.1.1.65
   H+ + Phosphatidylserine (13-methyl-tetradecanoyl, iso-C15) → CO2 + Phosphatidylethanolamine (13-methyl-tetradecanoyl, iso-C15)  (cytosol)
   Genes: B825_RS36700
   MetaNetX MNXR28692

108. isohexadecanoyl-glycerol-3-phosphate O-acyltransferase, EC 2.3.1.15
   Glycerol 3-phosphate + H+ + fa6coa,Iso-C16:0 CoA Isohexadecanoyl-CoA → 1-isohexadecanoyl-sn-glycerol 3-phosphate (14-methyl-pentadecanoyl, iso-C16) + CoA  (cytosol)
   Genes: B825_RS35245
   MetaNetX MNXR28667

109. isohexadecanoyl-1-acylglycerol-3-phosphate O-acyltransferase, EC 2.3.1.51
   1-isohexadecanoyl-sn-glycerol 3-phosphate (14-methyl-pentadecanoyl, iso-C16) + fa6coa,Iso-C16:0 CoA Isohexadecanoyl-CoA → CoA + H+ + 1,2-diisohexadecanoyl-sn-glycerol 3-phosphate (14-methyl-pentadecanoyl, iso-C16)  (cytosol)
   Genes: B825_RS33815 or B825_RS34740
   MetaNetX MNXR28676

110. isohexadecanoyl-phosphatidate cytidylyltransferase, EC 2.7.7.41
   CTP + H+ + 1,2-diisohexadecanoyl-sn-glycerol 3-phosphate (14-methyl-pentadecanoyl, iso-C16) → CDP-1,2-diisohexadecanoylglycerol (14-methyl-pentadecanoyl, iso-C16) + Diphosphate  (cytosol)
   Genes: B825_RS30410
   MetaNetX MNXR80506

111. isohexadecanoyl-CDPdiacylglycerolsn-glycerol-3-phosphate 3-phosphatidyltransferase, EC 2.7.8.5
   CDP-1,2-diisohexadecanoylglycerol (14-methyl-pentadecanoyl, iso-C16) + Glycerol 3-phosphate → CMP + H+ + Phosphatidylglycerophosphate (14-methylpentadecanoyl, iso-C16)  (cytosol)
   Genes: B825_RS21515
   MetaNetX MNXR28721

112. isohexadecanoyl-Phosphatidylglycerophosphate phosphohydrolase, EC 3.1.3.27
   H2O + Phosphatidylglycerophosphate (14-methylpentadecanoyl, iso-C16) → Phosphatidylglycerol (14-methylpentadecanoyl, iso-C16) + phosphate  (cytosol)
   Genes: B825_RS36760
   MetaNetX MNXR28727

113. isohexadecanoyl-CDPdiacylglycerol-serine O-phosphatidyltransferase, EC 2.7.8.8
   CDP-1,2-diisohexadecanoylglycerol (14-methyl-pentadecanoyl, iso-C16) + L-serine → CMP + H+ + Phosphatidylserine (14-methyl-pentadecanoyl, iso-C16)  (cytosol)
   Genes: B825_RS34865
   MetaNetX MNXR28688

114. isohexadecanoyl-phosphatidylserine decarboxylase, EC 4.1.1.65
   H+ + Phosphatidylserine (14-methyl-pentadecanoyl, iso-C16) → CO2 + Phosphatidylethanolamine (14-methyl-pentadecanoyl, iso-C16)  (cytosol)
   Genes: B825_RS36700
   MetaNetX MNXR28694

115. isoheptadecanoyl-glycerol-3-phosphate O-acyltransferase, EC 2.3.1.15
   Glycerol 3-phosphate + fa11coa, Iso-C17:0 CoA Isoheptadecanoyl-CoA → 1-isoheptadecanoyl-sn-glycerol 3-phosphate (15-methyl-hexadecanoyl, iso-C17) + CoA  (cytosol)
   Genes: B825_RS35245
   MetaNetX MNXR28662

116. isoheptadecanoyl-1-acylglycerol-3-phosphate O-acyltransferase, EC 2.3.1.51
   1-isoheptadecanoyl-sn-glycerol 3-phosphate (15-methyl-hexadecanoyl, iso-C17) + fa11coa, Iso-C17:0 CoA Isoheptadecanoyl-CoA → CoA + 1,2-diisoheptadecanoyl-sn-glycerol 3-phosphate (15-methyl-hexadecanoyl, iso-C17)  (cytosol)
   Genes: B825_RS33815 or B825_RS34740
   MetaNetX MNXR28672

117. isoheptadecanoyl-phosphatidate cytidylyltransferase, EC 2.7.7.41
   CTP + H+ + 1,2-diisoheptadecanoyl-sn-glycerol 3-phosphate (15-methyl-hexadecanoyl, iso-C17) → CDP-1,2-diisoheptadecanoylglycerol (15-methyl-hexadecanoyl, iso-C17) + Diphosphate  (cytosol)
   Genes: B825_RS30410
   MetaNetX MNXR80501

118. isoheptadecanoyl-CDPdiacylglycerolsn-glycerol-3-phosphate 3-phosphatidyltransferase, EC 2.7.8.5
   CDP-1,2-diisoheptadecanoylglycerol (15-methyl-hexadecanoyl, iso-C17) + Glycerol 3-phosphate → CMP + H+ + Phosphatidylglycerophosphate (15-methyl-hexadecanoyl, iso-C17)  (cytosol)
   Genes: B825_RS21515
   MetaNetX MNXR28716

119. isoheptadecanoyl-Phosphatidylglycerophosphate phosphohydrolase, EC 3.1.3.27
   H2O + Phosphatidylglycerophosphate (15-methyl-hexadecanoyl, iso-C17) → Phosphatidylglycerol (15-methyl-hexadecanoyl, iso-C17) + phosphate  (cytosol)
   Genes: B825_RS36760
   MetaNetX MNXR28722

120. isoheptadecanoyl-CDPdiacylglycerol-serine O-phosphatidyltransferase, EC 2.7.8.8
   CDP-1,2-diisoheptadecanoylglycerol (15-methyl-hexadecanoyl, iso-C17) + L-serine → CMP + H+ + Phosphatidylserine (15-methyl-hexadecanoyl, iso-C17)  (cytosol)
   Genes: B825_RS34865
   MetaNetX MNXR28683

121. isoheptadecanoyl-phosphatidylserine decarboxylase, EC 4.1.1.65
   H+ + Phosphatidylserine (15-methyl-hexadecanoyl, iso-C17) → CO2 + Phosphatidylethanolamine (15-methyl-hexadecanoyl, iso-C17)  (cytosol)
   Genes: B825_RS36700
   MetaNetX MNXR28689

122. Glycerol-3-Phosphate Dehydrogenase (NAD), EC 1.1.1.94
   Glycerol 3-phosphate + NAD+ ⇌ Dihydroxyacetone phosphate + H+ + NADH  (cytosol)
   Genes: B825_RS30625
   MetaNetX MNXR2438

123. Alkaline Phosphatase, EC 3.1.3.1
   Dihydroxyacetone phosphate + H2O → glycerone + phosphate  (cytosol)
   Genes: B825_RS22275
   MetaNetX MNXR662

124. glycerol-3-phosphate dehydrogenase (NADP), EC 1.1.1.94
   Glycerol 3-phosphate + NADP+ → Dihydroxyacetone phosphate + H+ + NADPH  (cytosol)
   Genes: B825_RS30625
   Rhea 11099; KEGG R00844; MetaNetX MNXR99877

125. glycerol-3-phosphate dehydrogenase (ubiquinone-8), EC 1.1.99.5
   Glycerol 3-phosphate + Ubiquinone-8 → Dihydroxyacetone phosphate + Ubiquinol-8  (cytosol)
   Genes: B825_RS33380
   MetaNetX MNXR69074

126. glycerol-3-phosphate dehydrogenase (menaquinone-8), EC 1.1.99.5
   Glycerol 3-phosphate + Menaquinone 8 → Dihydroxyacetone phosphate + Menaquinol 8  (cytosol)
   Genes: B825_RS33380
   MetaNetX MNXR26706

127. glycerol-3-phosphate dehydrogenase (demethylmenaquinone-8), EC 1.1.99.5
   2-Demethylmenaquinone 8 + Glycerol 3-phosphate → 2-Demethylmenaquinol 8 + Dihydroxyacetone phosphate  (cytosol)
   Genes: B825_RS33380
   MetaNetX MNXR69075

128. glycerol 3 phosphate dehydrogenase FAD irreversible
   FAD + Glycerol 3-phosphate → Dihydroxyacetone phosphate + FADH2  (cytosol)
   Genes: B825_RS33380

129. Phosphatidylserine syntase (n-C14:0), EC 2.7.8.8
   CDP-1,2-ditetradecanoylglycerol + L-serine → CMP + H+ + phosphatidylserine (ditetradecanoyl, n-C14:0)  (cytosol)
   Genes: B825_RS34865
   MetaNetX MNXR69813

130. Phosphatidylserine decarboxylase (n-C14:0), EC 4.1.1.65
   H+ + phosphatidylserine (ditetradecanoyl, n-C14:0) → CO2 + phosphatidylethanolamine (ditetradecanoyl, n-C14:0)  (cytosol)
   Genes: B825_RS36700
   MetaNetX MNXR69802

131. 6-carboxyhexanoate-CoA ligase, EC 6.2.1.14
   ATP + CoA + Pimelate → AMP + Pimeloyl-CoA + Diphosphate  (cytosol)
   MetaNetX MNXR1141

132. diacylglycerol kinase (n-C12:0), EC 2.7.1.107
   1,2-Diacyl-sn-glycerol (didodecanoyl, n-C12:0) + ATP → ADP + H+ + 1,2-didodecanoyl-sn-glycerol 3-phosphate  (cytosol)
   Genes: B825_RS33345
   MetaNetX MNXR94179

133. diacylglycerol kinase (n-C14:0), EC 2.7.1.107
   1,2-Diacyl-sn-glycerol (ditetradecanoyl, n-C14:0) + ATP → ADP + H+ + 1,2-ditetradecanoyl-sn-glycerol 3-phosphate  (cytosol)
   Genes: B825_RS33345
   MetaNetX MNXR94180

134. diacylglycerol kinase (n-C14:1), EC 2.7.1.107
   1,2-Diacyl-sn-glycerol (ditetradec-7-enoyl, n-C14:1) + ATP → ADP + H+ + 1,2-ditetradec-7-enoyl-sn-glycerol 3-phosphate  (cytosol)
   Genes: B825_RS33345
   MetaNetX MNXR94181

135. diacylglycerol kinase (n-C16:0), EC 2.7.1.107
   1,2-Diacyl-sn-glycerol (dihexadecanoyl, n-C16:0) + ATP → ADP + H+ + 1,2-dihexadecanoyl-sn-glycerol 3-phosphate  (cytosol)
   Genes: B825_RS33345
   MetaNetX MNXR82117

136. diacylglycerol kinase (n-C16:1), EC 2.7.1.107
   1,2-Diacyl-sn-glycerol (dihexadec-9-enoyl, n-C16:1) + ATP → ADP + H+ + 1,2-dihexadec-9-enoyl-sn-glycerol 3-phosphate  (cytosol)
   Genes: B825_RS33345
   MetaNetX MNXR94182

137. diacylglycerol kinase (n-C18:0), EC 2.7.1.107
   1,2-Diacyl-sn-glycerol (dioctadecanoyl, n-C18:0) + ATP → ADP + H+ + 1,2-dioctadecanoyl-sn-glycerol 3-phosphate  (cytosol)
   Genes: B825_RS33345
   MetaNetX MNXR94183

138. diacylglycerol kinase (n-C18:1), EC 2.7.1.107
   1,2-Diacyl-sn-glycerol (dioctadec-11-enoyl, n-C18:1) + ATP → ADP + H+ + 1,2-dioctadec-11-enoyl-sn-glycerol 3-phosphate  (cytosol)
   Genes: B825_RS33345
   MetaNetX MNXR94184

139. Glycerophosphodiester Phosphodiesterase (Glycerophosphocholine), EC 3.1.4.2, 3.1.4.46
   sn-Glycero-3-phosphocholine + H2O → Choline + Glycerol 3-phosphate + H+  (cytosol)
   Genes: B825_RS34430 or B825_RS20465 or B825_RS33335
   Rhea 16064; KEGG R01030; MetaNetX MNXR100410

140. anteisoheptadecanoyl-Diacylglycerol kinase, EC 2.7.1.107
   1,2-Dianteisoheptadecanoyl-sn-glycerol + ATP → ADP + H+ + 1,2-dianteisoheptadecanoyl-sn-glycerol 3-phosphate (14-methyl-hexadecanoyl, anteiso-C17)  (cytosol)
   Genes: B825_RS33345
   MetaNetX MNXR28711

141. anteisopentadecanoyl-Diacylglycerol kinase, EC 2.7.1.107
   1,2-Dianteisopentadecanoyl-sn-glycerol + ATP → ADP + H+ + 1,2-dianteisopentadecanoyl-sn-glycerol 3-phosphate (12-methyl-tetradecanoyl, anteiso-C15)  (cytosol)
   Genes: B825_RS33345
   MetaNetX MNXR28714

142. isoheptadecanoyl-Diacylglycerol kinase, EC 2.7.1.107
   1,2-Diisoheptadecanoyl-sn-glycerol + ATP → ADP + H+ + 1,2-diisoheptadecanoyl-sn-glycerol 3-phosphate (15-methyl-hexadecanoyl, iso-C17)  (cytosol)
   Genes: B825_RS33345
   MetaNetX MNXR28710

143. isohexadecanoyl-Diacylglycerol kinase, EC 2.7.1.107
   1,2-Diisohexadecanoyl-sn-glycerol + ATP → ADP + H+ + 1,2-diisohexadecanoyl-sn-glycerol 3-phosphate (14-methyl-pentadecanoyl, iso-C16)  (cytosol)
   Genes: B825_RS33345
   MetaNetX MNXR28715

144. isopentadecanoyl-Diacylglycerol kinase, EC 2.7.1.107
   1,2-Diisopentadecanoyl-sn-glycerol + ATP → ADP + H+ + 1,2-diisopentadecanoyl-sn-glycerol 3-phosphate (13-methyl-tetradecanoyl, iso-C15)  (cytosol)
   Genes: B825_RS33345
   MetaNetX MNXR28713

145. isotetradecanoyl-Diacylglycerol kinase, EC 2.7.1.107
   1,2-Diisotetradecanoyl-sn-glycerol + ATP → ADP + H+ + 1,2-diisotetradecanoyl-sn-glycerol 3-phosphate (12-methyl-tridecanoyl, iso-C14)  (cytosol)
   Genes: B825_RS33345
   MetaNetX MNXR28712

146. Lysophospholipase L1 (2-acylglycerophosphoethanolamine, n-C12:0), EC 3.1.1.5
   1-Acyl-sn-glycero-3-phosphoethanolamine (n-C12:0) + H2O → laurate + sn-Glycero-3-phosphoethanolamine + H+  (cytosol)
   Genes: B825_RS31525 or B825_RS31255 or B825_RS30875 or B825_RS31085
   MetaNetX MNXR94194

147. Glycerophosphodiester phosphodiesterase (Glycerophosphoethanolamine), EC 3.1.4.46
   sn-Glycero-3-phosphoethanolamine + H2O → Ethanolamine + Glycerol 3-phosphate + H+  (cytosol)
   Genes: B825_RS33335 or B825_RS20465 or B825_RS34430
   MetaNetX MNXR2803

148. Lysophospholipase L1 (2-acylglycerophosphoethanolamine, n-C14:0), EC 3.1.1.5
   1-Acyl-sn-glycero-3-phosphoethanolamine (n-C14:0) + H2O → sn-Glycero-3-phosphoethanolamine + H+ + tetradecanoate (n-C14:0)  (cytosol)
   Genes: B825_RS31525 or B825_RS31255 or B825_RS30875 or B825_RS31085
   MetaNetX MNXR3277

149. Lysophospholipase L1 (2-acylglycerophosphoethanolamine, n-C14:1), EC 3.1.1.5
   1-Acyl-sn-glycero-3-phosphoethanolamine (n-C14:1) + H2O → sn-Glycero-3-phosphoethanolamine + H+ + tetradecenoate (n-C14:1)  (cytosol)
   Genes: B825_RS31085 or B825_RS31255 or B825_RS30875 or B825_RS31525
   MetaNetX MNXR94195

150. Lysophospholipase L1 (2-acylglycerophosphoethanolamine, n-C16:0), EC 3.1.1.5
   1-Acyl-sn-glycero-3-phosphoethanolamine (n-C16:0) + H2O → sn-Glycero-3-phosphoethanolamine + H+ + Hexadecanoate (n-C16:0)  (cytosol)
   Genes: B825_RS31525 or B825_RS31085 or B825_RS30875 or B825_RS31255
   MetaNetX MNXR3279

151. Lysophospholipase L1 (2-acylglycerophosphoethanolamine, n-C16:1), EC 3.1.1.5
   1-Acyl-sn-glycero-3-phosphoethanolamine (n-C16:1) + H2O → sn-Glycero-3-phosphoethanolamine + H+ + Hexadecenoate (n-C16:1)  (cytosol)
   Genes: B825_RS31525 or B825_RS30875 or B825_RS31255 or B825_RS31085
   MetaNetX MNXR94196

152. Lysophospholipase L1 (2-acylglycerophosphoethanolamine, n-C18:0), EC 3.1.1.5
   1-Acyl-sn-glycero-3-phosphoethanolamine (n-C18:0) + H2O → sn-Glycero-3-phosphoethanolamine + H+ + octadecanoate (n-C18:0)  (cytosol)
   Genes: B825_RS31525 or B825_RS31085 or B825_RS31255 or B825_RS30875
   MetaNetX MNXR80382

153. Lysophospholipase L1 (2-acylglycerophosphoethanolamine, n-C18:1), EC 3.1.1.5
   1-Acyl-sn-glycero-3-phosphoethanolamine (n-C18:1) + H2O → sn-Glycero-3-phosphoethanolamine + H+ + octadecenoate (n-C18:1)  (cytosol)
   Genes: B825_RS31525 or B825_RS31085 or B825_RS31255 or B825_RS30875
   MetaNetX MNXR80383

154. Lysophospholipase L1 (2-acylglycerophosphoglycerol, n-C12:0), EC 3.1.1.5
   1-Acyl-sn-glycero-3-phosphoglycerol (n-C12:0) + H2O → laurate + Glycerophosphoglycerol + H+  (cytosol)
   Genes: B825_RS30875 or B825_RS31255 or B825_RS31085 or B825_RS31525
   MetaNetX MNXR94197

155. Glycerophosphodiester phosphodiesterase (Glycerophosphoglycerol), EC 3.1.4.46
   Glycerophosphoglycerol + H2O → Glycerol 3-phosphate + Glycerol + H+  (cytosol)
   Genes: B825_RS34430 or B825_RS33335 or B825_RS20465
   MetaNetX MNXR69183

156. Lysophospholipase L1 (2-acylglycerophosphoglycerol, n-C14:0), EC 3.1.1.5
   1-Acyl-sn-glycero-3-phosphoglycerol (n-C14:0) + H2O → Glycerophosphoglycerol + H+ + tetradecanoate (n-C14:0)  (cytosol)
   Genes: B825_RS31085 or B825_RS31255 or B825_RS30875 or B825_RS31525
   MetaNetX MNXR94198

157. Lysophospholipase L1 (2-acylglycerophosphoglycerol, n-C14:1), EC 3.1.1.5
   1-Acyl-sn-glycero-3-phosphoglycerol (n-C14:1) + H2O → Glycerophosphoglycerol + H+ + tetradecenoate (n-C14:1)  (cytosol)
   Genes: B825_RS31525 or B825_RS31085 or B825_RS31255 or B825_RS30875
   MetaNetX MNXR94199

158. Lysophospholipase L1 (2-acylglycerophosphoglycerol, n-C16:0), EC 3.1.1.5
   1-Acyl-sn-glycero-3-phosphoglycerol (n-C16:0) + H2O → Glycerophosphoglycerol + H+ + Hexadecanoate (n-C16:0)  (cytosol)
   Genes: B825_RS30875 or B825_RS31255 or B825_RS31085 or B825_RS31525
   MetaNetX MNXR94200

159. Lysophospholipase L1 (2-acylglycerophosphoglycerol, n-C16:1), EC 3.1.1.5
   1-Acyl-sn-glycero-3-phosphoglycerol (n-C16:1) + H2O → Glycerophosphoglycerol + H+ + Hexadecenoate (n-C16:1)  (cytosol)
   Genes: B825_RS31525 or B825_RS31255 or B825_RS30875 or B825_RS31085
   MetaNetX MNXR94201

160. Lysophospholipase L1 (2-acylglycerophosphoglycerol, n-C18:0), EC 3.1.1.5
   1-Acyl-sn-glycero-3-phosphoglycerol (n-C18:0) + H2O → Glycerophosphoglycerol + H+ + octadecanoate (n-C18:0)  (cytosol)
   Genes: B825_RS31085 or B825_RS30875 or B825_RS31255 or B825_RS31525
   MetaNetX MNXR94202

161. Lysophospholipase L1 (2-acylglycerophosphoglycerol, n-C18:1), EC 3.1.1.5
   1-Acyl-sn-glycero-3-phosphoglycerol (n-C18:1) + H2O → Glycerophosphoglycerol + H+ + octadecenoate (n-C18:1)  (cytosol)
   Genes: B825_RS31085 or B825_RS31255 or B825_RS30875 or B825_RS31525
   MetaNetX MNXR69346

162. Lysophospholipase L2 (2-acylglycerophosphotidate, n-C12:0), EC 3.1.1.5
   2-dodecanoyl-sn-glycerol 3-phosphate + H2O → laurate + Glycerol 3-phosphate + 2 H+  (cytosol)
   Genes: B825_RS31255 or B825_RS30875 or B825_RS31085 or B825_RS31525
   MetaNetX MNXR69347

163. Lysophospholipase L2 (2-acylglycerophosphotidate, n-C14:0), EC 3.1.1.5
   2-tetradecanoyl-sn-glycerol 3-phosphate + H2O → Glycerol 3-phosphate + 2 H+ + tetradecanoate (n-C14:0)  (cytosol)
   Genes: B825_RS31085 or B825_RS31255 or B825_RS30875 or B825_RS31525
   MetaNetX MNXR69348

164. Lysophospholipase L2 (2-acylglycerophosphotidate, n-C14:1), EC 3.1.1.5
   2-tetradec-7-enoyl-sn-glycerol 3-phosphate + H2O → Glycerol 3-phosphate + 2 H+ + tetradecenoate (n-C14:1)  (cytosol)
   Genes: B825_RS31525 or B825_RS31255 or B825_RS30875 or B825_RS31085
   MetaNetX MNXR69349

165. Lysophospholipase L2 (2-acylglycerophosphotidate, n-C16:0), EC 3.1.1.5
   2-hexadecanoyl-sn-glycerol 3-phosphate + H2O → Glycerol 3-phosphate + 2 H+ + Hexadecanoate (n-C16:0)  (cytosol)
   Genes: B825_RS31255 or B825_RS30875 or B825_RS31085 or B825_RS31525
   MetaNetX MNXR83224

166. Lysophospholipase L2 (2-acylglycerophosphotidate, n-C16:1), EC 3.1.1.5
   2-hexadec-9-enoyl-sn-glycerol 3-phosphate + H2O → Glycerol 3-phosphate + 2 H+ + Hexadecenoate (n-C16:1)  (cytosol)
   Genes: B825_RS31525 or B825_RS30875 or B825_RS31255 or B825_RS31085
   MetaNetX MNXR80385

167. Lysophospholipase L2 (2-acylglycerophosphotidate, n-C18:0), EC 3.1.1.5
   2-octadecanoyl-sn-glycerol 3-phosphate + H2O → Glycerol 3-phosphate + 2 H+ + octadecanoate (n-C18:0)  (cytosol)
   Genes: B825_RS31085 or B825_RS30875 or B825_RS31255 or B825_RS31525
   MetaNetX MNXR83225

168. Lysophospholipase L2 (2-acylglycerophosphotidate, n-C18:1), EC 3.1.1.5
   2-octadec-11-enoyl-sn-glycerol 3-phosphate + H2O → Glycerol 3-phosphate + 2 H+ + octadecenoate (n-C18:1)  (cytosol)
   Genes: B825_RS31525 or B825_RS30875 or B825_RS31255 or B825_RS31085
   MetaNetX MNXR69352

169. Lysophospholipase L2 (2-acylglycerophosphoethanolamine, n-C12:0), EC 3.1.1.5
   2-Acyl-sn-glycero-3-phosphoethanolamine (n-C12:0) + H2O → laurate + sn-Glycero-3-phosphoethanolamine + H+  (cytosol)
   Genes: B825_RS31525 or B825_RS31085 or B825_RS31255 or B825_RS30875
   MetaNetX MNXR94217

170. Lysophospholipase L2 (2-acylglycerophosphoethanolamine, n-C14:0), EC 3.1.1.5
   2-Acyl-sn-glycero-3-phosphoethanolamine (n-C14:0) + H2O → sn-Glycero-3-phosphoethanolamine + H+ + tetradecanoate (n-C14:0)  (cytosol)
   Genes: B825_RS31525 or B825_RS31085 or B825_RS30875 or B825_RS31255
   MetaNetX MNXR3312

171. Lysophospholipase L2 (2-acylglycerophosphoethanolamine, n-C14:1), EC 3.1.1.5
   2-Acyl-sn-glycero-3-phosphoethanolamine (n-C14:1) + H2O → sn-Glycero-3-phosphoethanolamine + H+ + tetradecenoate (n-C14:1)  (cytosol)
   Genes: B825_RS31525 or B825_RS31255 or B825_RS30875 or B825_RS31085
   MetaNetX MNXR94218

172. Lysophospholipase L2 (2-acylglycerophosphoethanolamine, n-C16:0), EC 3.1.1.5
   2-Acyl-sn-glycero-3-phosphoethanolamine (n-C16:0) + H2O → sn-Glycero-3-phosphoethanolamine + H+ + Hexadecanoate (n-C16:0)  (cytosol)
   Genes: B825_RS31525 or B825_RS30875 or B825_RS31255 or B825_RS31085
   MetaNetX MNXR69370

173. Lysophospholipase L2 (2-acylglycerophosphoethanolamine, n-C16:1), EC 3.1.1.5
   2-Acyl-sn-glycero-3-phosphoethanolamine (n-C16:1) + H2O → sn-Glycero-3-phosphoethanolamine + H+ + Hexadecenoate (n-C16:1)  (cytosol)
   Genes: B825_RS31525 or B825_RS30875 or B825_RS31255 or B825_RS31085
   MetaNetX MNXR94219

174. Lysophospholipase L2 (2-acylglycerophosphoethanolamine, n-C18:0), EC 3.1.1.5
   2-Acyl-sn-glycero-3-phosphoethanolamine (n-C18:0) + H2O → sn-Glycero-3-phosphoethanolamine + H+ + octadecanoate (n-C18:0)  (cytosol)
   Genes: B825_RS31525 or B825_RS31255 or B825_RS30875 or B825_RS31085
   MetaNetX MNXR69371

175. Lysophospholipase L2 (2-acylglycerophosphoethanolamine, n-C18:1), EC 3.1.1.5
   2-Acyl-sn-glycero-3-phosphoethanolamine (n-C18:1) + H2O → sn-Glycero-3-phosphoethanolamine + H+ + octadecenoate (n-C18:1)  (cytosol)
   Genes: B825_RS31255 or B825_RS30875 or B825_RS31085 or B825_RS31525
   MetaNetX MNXR94220

176. Lysophospholipase L2 (2-acylglycerophosphoglycerol, n-C12:0), EC 3.1.1.5
   2-Acyl-sn-glycero-3-phosphoglycerol (n-C12:0) + H2O → laurate + Glycerophosphoglycerol + H+  (cytosol)
   Genes: B825_RS31525 or B825_RS30875 or B825_RS31255 or B825_RS31085
   MetaNetX MNXR94221

177. Lysophospholipase L2 (2-acylglycerophosphoglycerol, n-C14:0), EC 3.1.1.5
   2-Acyl-sn-glycero-3-phosphoglycerol (n-C14:0) + H2O → Glycerophosphoglycerol + H+ + tetradecanoate (n-C14:0)  (cytosol)
   Genes: B825_RS31525 or B825_RS31255 or B825_RS30875 or B825_RS31085
   MetaNetX MNXR94222

178. Lysophospholipase L2 (2-acylglycerophosphoglycerol, n-C14:1), EC 3.1.1.5
   2-Acyl-sn-glycero-3-phosphoglycerol (n-C14:1) + H2O → Glycerophosphoglycerol + H+ + tetradecenoate (n-C14:1)  (cytosol)
   Genes: B825_RS31525 or B825_RS31085 or B825_RS31255 or B825_RS30875
   MetaNetX MNXR94223

179. Lysophospholipase L2 (2-acylglycerophosphoglycerol, n-C16:0), EC 3.1.1.5
   2-Acyl-sn-glycero-3-phosphoglycerol (n-C16:0) + H2O → Glycerophosphoglycerol + H+ + Hexadecanoate (n-C16:0)  (cytosol)
   Genes: B825_RS30875 or B825_RS31255 or B825_RS31085 or B825_RS31525
   MetaNetX MNXR94224

180. Lysophospholipase L2 (2-acylglycerophosphoglycerol, n-C16:1), EC 3.1.1.5
   2-Acyl-sn-glycero-3-phosphoglycerol (n-C16:1) + H2O → Glycerophosphoglycerol + H+ + Hexadecenoate (n-C16:1)  (cytosol)
   Genes: B825_RS31525 or B825_RS31255 or B825_RS30875 or B825_RS31085
   MetaNetX MNXR94225

181. Lysophospholipase L2 (2-acylglycerophosphoglycerol, n-C18:0), EC 3.1.1.5
   2-Acyl-sn-glycero-3-phosphoglycerol (n-C18:0) + H2O → Glycerophosphoglycerol + H+ + octadecanoate (n-C18:0)  (cytosol)
   Genes: B825_RS31525 or B825_RS31085 or B825_RS31255 or B825_RS30875
   MetaNetX MNXR94226

182. Lysophospholipase L2 (2-acylglycerophosphoglycerol, n-C18:1), EC 3.1.1.5
   2-Acyl-sn-glycero-3-phosphoglycerol (n-C18:1) + H2O → Glycerophosphoglycerol + H+ + octadecenoate (n-C18:1)  (cytosol)
   Genes: B825_RS31085 or B825_RS31255 or B825_RS30875 or B825_RS31525
   MetaNetX MNXR94227

Subsystem: Glycerophospholipid metabolism